acAMD-2 (celawson87/reverseEcology): Cysteine and methionine metabolism
Organism: an organism or community that the file does not name
7 reactions and 5 genes.
The model file names no subsystems; reactions are grouped by the subsystem or pathway that their identifiers have in BiGG, VMH, KEGG or MetaCyc, so a group may be only a fragment of its pathway.

1. O3-Acetyl-L-serine acetate-lyase (adding hydrogen sulfide), EC 2.5.1.47, 2.5.1.65
   H2S + O-Acetyl-L-serine -> Acetate + H+ + L-Cysteine  (cytosol)
   Genes: acAMD-2_CDS_270

2. Acetyl-CoA:L-homoserine O-acetyltransferase, EC 2.3.1.31
   Acetyl-CoA + L-Homoserine -> CoA + O-Acetyl-L-homoserine  (cytosol)
   Genes: acAMD-2_CDS_278

3. O-Acetyl-L-homoserine acetate-lyase (adding methanethiol)
   H2S2O3 + O-Acetyl-L-homoserine + trdrd -> Acetate + Sulfite + Homocysteine + trdox  (cytosol)
   Genes: acAMD-2_CDS_279

4. S-Adenosyl-L-homocysteine hydrolase, EC 3.3.1.1
   H2O + S-Adenosyl-homocysteine <-> Homocysteine + Adenosine  (cytosol)
   Genes: acAMD-2_CDS_861

5. L-methionine:oxidized-thioredoxin S-oxidoreductase, EC 1.8.4.13, 1.8.4.14
   H2O + L-Methionine + trdox <-> L-Methionine S-oxide + trdrd  (cytosol)
   Genes: acAMD-2_CDS_13

6. O-Acetyl-L-homoserine acetate-lyase (adding methanethiol), EC 2.5.1.49, 4.2.99.10
   H2S + O-Acetyl-L-homoserine -> Acetate + H+ + Homocysteine  (cytosol)
   Genes: acAMD-2_CDS_279

7. O-Succinyl-L-homoserine succinate-lyase (adding cysteine), EC 2.5.1.-, 2.5.1.48
   H2S + O-Succinyl-L-homoserine -> Succinate + H+ + Homocysteine  (cytosol)
   Genes: acAMD-2_CDS_279

Genes: acAMD-2_CDS_279, acAMD-2_CDS_270, acAMD-2_CDS_278, acAMD-2_CDS_861, acAMD-2_CDS_13